A KEGG organism pathway
Organism: Yersinia pestis D182038 (Prokaryotes > Bacteria > Enterobacteria > Yersinia)
Genes are placed on KEGG's reference pathway by orthology. The organism may not use every step.

Reaction sequence 1:
1. Acetyl-CoA + Oxaloacetate <=> Citrate. Citrate + CoA <=> Acetyl-CoA + H2O + Oxaloacetate (R00351, EC 2.3.3.1). Catalysed by citrate synthase: YPD8_1166.
2. Citrate => Isocitrate. Citrate <=> cis-Aconitate + H2O (R01325, EC 4.2.1.3). Catalysed by aconitate hydratase: YPD8_1341; aconitate hydratase 2 / 2-methylisocitrate dehydratase: acnB (YPD8_2999); aconitate hydratase A / 2-methylisocitrate dehydratase: YPD8_1341, acnA (YPD8_1342). Then: Isocitrate <=> cis-Aconitate + H2O (R01900, EC 4.2.1.3). Catalysed by aconitate hydratase: YPD8_1341; aconitate hydratase 2 / 2-methylisocitrate dehydratase: acnB; aconitate hydratase A / 2-methylisocitrate dehydratase: YPD8_1341, acnA. Alternatively: Citrate <=> Isocitrate (R01324, EC 4.2.1.3). Catalysed by aconitate hydratase: YPD8_1341; aconitate hydratase 2 / 2-methylisocitrate dehydratase: acnB; aconitate hydratase A / 2-methylisocitrate dehydratase: YPD8_1341, acnA.
3. Isocitrate => 2-Oxoglutarate. Isocitrate + NADP+ <=> Oxalosuccinate + NADPH + H+ (R01899, EC 1.1.1.42). Catalysed by isocitrate dehydrogenase: YPD8_2089. Then: Oxalosuccinate <=> 2-Oxoglutarate + CO2 (R00268, EC 1.1.1.42). Catalysed by isocitrate dehydrogenase: YPD8_2089. Alternatively: Isocitrate + NADP+ <=> 2-Oxoglutarate + CO2 + NADPH + H+ (R00267, EC 1.1.1.42). Catalysed by isocitrate dehydrogenase: YPD8_2089.
4. 2-Oxoglutarate + Enzyme N6-(lipoyl)lysine => [Dihydrolipoyllysine-residue succinyltransferase] S-succinyldihydrolipoyllysine. 2-Oxoglutarate + Thiamin diphosphate <=> 3-Carboxy-1-hydroxypropyl-ThPP + CO2 (R00621, EC 1.2.4.2). Catalysed by 2-oxoglutarate dehydrogenase E1 component: sucA (YPD8_1161). Then: 3-Carboxy-1-hydroxypropyl-ThPP + Enzyme N6-(lipoyl)lysine <=> [Dihydrolipoyllysine-residue succinyltransferase] S-succinyldihydrolipoyllysine + Thiamin diphosphate (R03316, EC 1.2.4.2). Catalysed by 2-oxoglutarate dehydrogenase E1 component: sucA. Alternatively: 2-Oxoglutarate + Enzyme N6-(lipoyl)lysine <=> [Dihydrolipoyllysine-residue succinyltransferase] S-succinyldihydrolipoyllysine + CO2 (R01700, EC 1.2.4.2). Catalysed by 2-oxoglutarate dehydrogenase E1 component: sucA.
5. [Dihydrolipoyllysine-residue succinyltransferase] S-succinyldihydrolipoyllysine => Succinyl-CoA + Enzyme N6-(dihydrolipoyl)lysine. Succinyl-CoA + Enzyme N6-(dihydrolipoyl)lysine <=> CoA + [Dihydrolipoyllysine-residue succinyltransferase] S-succinyldihydrolipoyllysine (R02570, EC 2.3.1.61). Catalysed by 2-oxoglutarate dehydrogenase E2 component (dihydrolipoamide succinyltransferase): sucB (YPD8_1160).
6. Enzyme N6-(dihydrolipoyl)lysine => Enzyme N6-(lipoyl)lysine. Enzyme N6-(dihydrolipoyl)lysine + NAD+ <=> Enzyme N6-(lipoyl)lysine + NADH + H+ (R07618, EC 1.8.1.4). Catalysed by dihydrolipoyl dehydrogenase: YPD8_3001, YPD8_3453.
7. Succinyl-CoA <=> Succinate. ATP + Succinate + CoA <=> ADP + Orthophosphate + Succinyl-CoA (R00405, EC 6.2.1.5). Catalysed by succinyl-CoA synthetase alpha subunit: sucD (YPD8_1158); succinyl-CoA synthetase beta subunit: sucC (YPD8_1159).
8. Succinate <=> Fumarate. Quinone + Succinate <=> Hydroquinone + Fumarate (R02164, EC 1.3.5.1). Catalysed by succinate dehydrogenase flavoprotein subunit: YPD8_1164; succinate dehydrogenase iron-sulfur subunit: sdhB (YPD8_1162); succinate dehydrogenase membrane anchor subunit: sdhD (YPD8_1165); succinate dehydrogenase flavoprotein subunit: frdA (YPD8_0314); succinate dehydrogenase iron-sulfur subunit: frdB (YPD8_0313); succinate dehydrogenase subunit C: frdC (YPD8_0312); succinate dehydrogenase subunit D: frdD (YPD8_0311).
9. Fumarate <=> (S)-Malate. (S)-Malate <=> Fumarate + H2O (R01082, EC 4.2.1.2). Catalysed by fumarate hydratase, class I: fumA (YPD8_2922); fumarate hydratase, class II: YPD8_1382.
10. (S)-Malate <=> Oxaloacetate. (S)-Malate + NAD+ <=> Oxaloacetate + NADH + H+ (R00342, EC 1.1.1.37). Catalysed by malate dehydrogenase: mdh (YPD8_3090).

Reaction sequence 2:
1. Glycerone phosphate <=> D-Glyceraldehyde 3-phosphate. D-Glyceraldehyde 3-phosphate <=> Glycerone phosphate (R01015, EC 5.3.1.1). Catalysed by triosephosphate isomerase (TIM): tpiA (YPD8_0081).
2. D-Glyceraldehyde 3-phosphate <=> 3-Phospho-D-glyceroyl phosphate. D-Glyceraldehyde 3-phosphate + Orthophosphate + NAD+ <=> 3-Phospho-D-glyceroyl phosphate + NADH + H+ (R01061, EC 1.2.1.12). Catalysed by glyceraldehyde 3-phosphate dehydrogenase (phosphorylating): YPD8_1652.
3. 3-Phospho-D-glyceroyl phosphate <=> 3-Phospho-D-glycerate. ATP + 3-Phospho-D-glycerate <=> ADP + 3-Phospho-D-glyceroyl phosphate (R01512, EC 2.7.2.3). Catalysed by phosphoglycerate kinase: pgk (YPD8_0755).
4. 3-Phospho-D-glycerate <=> 2-Phospho-D-glycerate. 2-Phospho-D-glycerate <=> 3-Phospho-D-glycerate (R01518, EC 5.4.2.11, 5.4.2.12). Catalysed by 2,3-bisphosphoglycerate-dependent phosphoglycerate mutase: gpmA (YPD8_1141); 2,3-bisphosphoglycerate-independent phosphoglycerate mutase: YPD8_0062; 2,3-bisphosphoglycerate-dependent phosphoglycerate mutase: gpmB (YPD8_0395).
5. 2-Phospho-D-glycerate <=> Phosphoenolpyruvate. 2-Phospho-D-glycerate <=> Phosphoenolpyruvate + H2O (R00658, EC 4.2.1.11). Catalysed by enolase 1/2/3: eno (YPD8_2958).
6. Phosphoenolpyruvate => Pyruvate. ATP + Pyruvate <=> ADP + Phosphoenolpyruvate (R00200, EC 2.7.1.40). Catalysed by pyruvate kinase: pykF (YPD8_1488), pykA (YPD8_1726).

Reaction sequence 3:
1. beta-D-Glucose 6-phosphate => D-Glucono-1,5-lactone 6-phosphate. beta-D-Glucose 6-phosphate + NADP+ <=> D-Glucono-1,5-lactone 6-phosphate + NADPH + H+ (R02736, EC 1.1.1.363, 1.1.1.49). Catalysed by glucose-6-phosphate 1-dehydrogenase: zwf (YPD8_1724). Alternatively: beta-D-Glucose 6-phosphate + NAD+ <=> D-Glucono-1,5-lactone 6-phosphate + NADH + H+ (R10907, EC 1.1.1.363). Catalysed by glucose-6-phosphate 1-dehydrogenase: zwf.
2. D-Glucono-1,5-lactone 6-phosphate => 6-Phospho-D-gluconate. D-Glucono-1,5-lactone 6-phosphate + H2O <=> 6-Phospho-D-gluconate (R02035, EC 3.1.1.31). Catalysed by 6-phosphogluconolactonase: YPD8_1128.
3. 6-Phospho-D-gluconate => D-Ribulose 5-phosphate. 6-Phospho-D-gluconate + NADP+ <=> D-Ribulose 5-phosphate + CO2 + NADPH + H+ (R01528, EC 1.1.1.44). Catalysed by 6-phosphogluconate dehydrogenase: gnd (YPD8_1575). Alternatively: 6-Phospho-D-gluconate + NAD+ <=> D-Ribulose 5-phosphate + CO2 + NADH + H+ (R10221, EC 1.1.1.343). Catalysed by 6-phosphogluconate dehydrogenase: gnd.

Reaction sequence 4:
1. D-Fructose 6-phosphate + D-Glyceraldehyde 3-phosphate <=> D-Erythrose 4-phosphate + D-Xylulose 5-phosphate (R01067, EC 2.2.1.1). Catalysed by transketolase: tktA (YPD8_0752), YPD8_2900, YPD8_2901.
2. D-Erythrose 4-phosphate + D-Fructose 6-phosphate <=> Sedoheptulose 7-phosphate + D-Glyceraldehyde 3-phosphate. Sedoheptulose 7-phosphate + D-Glyceraldehyde 3-phosphate <=> D-Erythrose 4-phosphate + D-Fructose 6-phosphate (R08575, EC 2.2.1.2). Catalysed by transaldolase: talB (YPD8_0403).
3. Sedoheptulose 7-phosphate + D-Glyceraldehyde 3-phosphate <=> D-Ribose 5-phosphate + D-Xylulose 5-phosphate (R01641, EC 2.2.1.1). Catalysed by transketolase: tktA, YPD8_2900, YPD8_2901.
4. D-Xylulose 5-phosphate <=> D-Ribulose 5-phosphate. D-Ribulose 5-phosphate <=> D-Xylulose 5-phosphate (R01529, EC 5.1.3.1). Catalysed by ribulose-phosphate 3-epimerase: rpe (YPD8_0142).
5. D-Ribulose 5-phosphate <=> D-Ribose 5-phosphate. D-Ribose 5-phosphate <=> D-Ribulose 5-phosphate (R01056, EC 5.3.1.6). Catalysed by ribose 5-phosphate isomerase A: rpiA (YPD8_0761), rpiA (YPD8_1003); ribose 5-phosphate isomerase B: rpiB (YPD8_2936).

Reaction sequence 5:
1. Acetyl-CoA + Oxaloacetate <=> Citrate. Reaction R00351 (YPD8_1166), as in step 1 of reaction sequence 1.
2. Citrate => cis-Aconitate. Reaction R01325 (YPD8_1341, acnB, acnA), as in step 2 of reaction sequence 1.
3. cis-Aconitate => Isocitrate. Reaction R01900 (YPD8_1341, acnB, acnA), as in step 2 of reaction sequence 1.
4. Isocitrate => Glyoxylate. Isocitrate <=> Succinate + Glyoxylate (R00479, EC 4.1.3.1). Catalysed by isocitrate/methylisocitrate lyase: aceA (YPD8_3278).
5. Acetyl-CoA + Glyoxylate <=> (S)-Malate. (S)-Malate + CoA <=> Acetyl-CoA + H2O + Glyoxylate (R00472, EC 2.3.3.9). Catalysed by malate synthase: aceB (YPD8_3279).
6. (S)-Malate <=> Oxaloacetate. Reaction R00342 (mdh), as in step 10 of reaction sequence 1.

Reaction sequence 6:
1. beta-D-Glucose 6-phosphate => D-Glucono-1,5-lactone 6-phosphate. Reaction R02736 (zwf), as in step 1 of reaction sequence 3.
2. D-Glucono-1,5-lactone 6-phosphate => 6-Phospho-D-gluconate. Reaction R02035 (YPD8_1128), as in step 2 of reaction sequence 3.
3. 6-Phospho-D-gluconate => 2-Dehydro-3-deoxy-6-phospho-D-gluconate. 6-Phospho-D-gluconate <=> 2-Dehydro-3-deoxy-6-phospho-D-gluconate + H2O (R02036, EC 4.2.1.12). Catalysed by phosphogluconate dehydratase: YPD8_2173.
4. 2-Dehydro-3-deoxy-6-phospho-D-gluconate <=> D-Glyceraldehyde 3-phosphate + Pyruvate (R05605, EC 4.1.2.14). Catalysed by 2-dehydro-3-deoxyphosphogluconate aldolase / (4S)-4-hydroxy-2-oxoglutarate aldolase: eda (YPD8_1723).

Reaction sequence 7:
1. Glycine + Lipoylprotein <=> [Protein]-S8-aminomethyldihydrolipoyllysine + CO2 (R03425, EC 1.4.4.2). Catalysed by glycine cleavage system P protein (glycine dehydrogenase): gcvP (YPD8_0771).
2. [Protein]-S8-aminomethyldihydrolipoyllysine + Tetrahydrofolate <=> Dihydrolipoylprotein + 5,10-Methylenetetrahydrofolate + Ammonia (R04125, EC 2.1.2.10). Catalysed by glycine cleavage system T protein (aminomethyltransferase): gcvT (YPD8_0769).
3. Dihydrolipoylprotein => Lipoylprotein. Dihydrolipoylprotein + NAD+ <=> Lipoylprotein + NADH + H+ (R03815, EC 1.8.1.4). Catalysed by dihydrolipoyl dehydrogenase: YPD8_3001, YPD8_3453.
4. From the substrate of step 2: Glycine + Tetrahydrofolate => Ammonia + 5,10-Methylenetetrahydrofolate. Glycine + Tetrahydrofolate + NAD+ <=> 5,10-Methylenetetrahydrofolate + Ammonia + CO2 + NADH + H+ (R01221, EC 1.4.1.27). Catalysed by glycine cleavage system P protein (glycine dehydrogenase): gcvP; dihydrolipoyl dehydrogenase: YPD8_3001, YPD8_3453; glycine cleavage system T protein (aminomethyltransferase): gcvT; glycine cleavage system H protein: gcsH (YPD8_0770).

Reaction sequence 8:
1. 3-Phospho-D-glycerate => 3-Phosphonooxypyruvate. 3-Phospho-D-glycerate + NAD+ <=> 3-Phosphonooxypyruvate + NADH + H+ (R01513, EC 1.1.1.95). Catalysed by D-3-phosphoglycerate dehydrogenase / 2-oxoglutarate reductase: serA (YPD8_0762), YPD8_1007.
2. 3-Phosphonooxypyruvate => O-Phospho-L-serine. O-Phospho-L-serine + 2-Oxoglutarate <=> 3-Phosphonooxypyruvate + L-Glutamate (R04173, EC 2.6.1.52). Catalysed by phosphoserine aminotransferase: YPD8_0913.
3. O-Phospho-L-serine => L-Serine. O-Phospho-L-serine + H2O <=> L-Serine + Orthophosphate (R00582, EC 3.1.3.3). Catalysed by phosphoserine phosphatase: serB (YPD8_0382).

Reaction sequence 9:
1. Pyruvate + Thiamin diphosphate => 2-(alpha-Hydroxyethyl)thiamine diphosphate. Pyruvate + Thiamin diphosphate <=> 2-(alpha-Hydroxyethyl)thiamine diphosphate + CO2 (R00014, EC 1.2.4.1). Catalysed by pyruvate dehydrogenase E1 component: aceE (YPD8_3003).
2. 2-(alpha-Hydroxyethyl)thiamine diphosphate + Enzyme N6-(lipoyl)lysine <=> [Dihydrolipoyllysine-residue acetyltransferase] S-acetyldihydrolipoyllysine + Thiamin diphosphate (R03270, EC 1.2.4.1). Catalysed by pyruvate dehydrogenase E1 component: aceE.
3. [Dihydrolipoyllysine-residue acetyltransferase] S-acetyldihydrolipoyllysine => Acetyl-CoA + Enzyme N6-(dihydrolipoyl)lysine. Acetyl-CoA + Enzyme N6-(dihydrolipoyl)lysine <=> CoA + [Dihydrolipoyllysine-residue acetyltransferase] S-acetyldihydrolipoyllysine (R02569, EC 2.3.1.12). Catalysed by pyruvate dehydrogenase E2 component (dihydrolipoyllysine-residue acetyltransferase): aceF (YPD8_3002).
- Alternative to steps 1-3: Pyruvate => Acetyl-CoA. Pyruvate + CoA + NAD+ <=> Acetyl-CoA + CO2 + NADH + H+ (R00209, EC 1.2.1.104). Catalysed by pyruvate dehydrogenase E1 component: aceE; dihydrolipoyl dehydrogenase: YPD8_3001, YPD8_3453; pyruvate dehydrogenase E2 component (dihydrolipoyllysine-residue acetyltransferase): aceF. Alternatively: 2 Reduced ferredoxin + Acetyl-CoA + CO2 + 2 H+ <=> 2 Oxidized ferredoxin + Pyruvate + CoA (R01196, EC 1.2.7.1). Catalysed by pyruvate-ferredoxin/flavodoxin oxidoreductase: nifJ (YPD8_1434). Alternatively: Pyruvate + CoA + Oxidized flavodoxin <=> Acetyl-CoA + CO2 + Reduced flavodoxin (R10866, EC 1.2.8.1). Catalysed by pyruvate-ferredoxin/flavodoxin oxidoreductase: nifJ.
4. Enzyme N6-(dihydrolipoyl)lysine => Enzyme N6-(lipoyl)lysine. Reaction R07618 (YPD8_3001, YPD8_3453), as in step 6 of reaction sequence 1.

Reaction sequence 10:
1. L-Serine => O-Acetyl-L-serine. L-Serine + Acetyl-CoA <=> O-Acetyl-L-serine + CoA (R00586, EC 2.3.1.30). Catalysed by serine O-acetyltransferase: cysE (YPD8_0066).
2. O-Acetyl-L-serine + Hydrogen sulfide => L-Cysteine. O-Acetyl-L-serine + Hydrogen sulfide <=> L-Cysteine + Acetate (R00897, EC 2.5.1.47). Catalysed by cysteine synthase: cysK (YPD8_2616), YPD8_2748, YPD8_3542.

Reaction sequence 11:
1. Acetyl-CoA <=> Acetyl phosphate. Acetyl-CoA + Orthophosphate <=> CoA + Acetyl phosphate (R00230, EC 2.3.1.8). Catalysed by phosphate acetyltransferase: pta (YPD8_2142).
2. Acetyl phosphate <=> Acetate. ATP + Acetate <=> ADP + Acetyl phosphate (R00315, EC 2.7.2.1). Catalysed by acetate kinase: ackA (YPD8_2143).

Reaction sequence 12 (genes listed for only part of it):
1. CO2 + D-Ribulose 1,5-bisphosphate => 3-Phospho-D-glycerate. Reaction R00024. No gene is listed for this step.
2. 3-Phospho-D-glycerate <=> 3-Phospho-D-glyceroyl phosphate. Reaction R01512 (pgk), as in step 3 of reaction sequence 2.
3. 3-Phospho-D-glyceroyl phosphate <=> D-Glyceraldehyde 3-phosphate. Reaction R01061 (YPD8_1652), as in step 2 of reaction sequence 2.
4. D-Glyceraldehyde 3-phosphate <=> Glycerone phosphate. Reaction R01015 (tpiA), as in step 1 of reaction sequence 2.
5. D-Glyceraldehyde 3-phosphate + Glycerone phosphate <=> D-Fructose 1,6-bisphosphate. D-Fructose 1,6-bisphosphate <=> Glycerone phosphate + D-Glyceraldehyde 3-phosphate (R01068, EC 4.1.2.13). Catalysed by fructose-bisphosphate aldolase, class II: fbaA (YPD8_0756), YPD8_3485.
6. D-Fructose 1,6-bisphosphate => D-Fructose 6-phosphate. D-Fructose 1,6-bisphosphate + H2O <=> D-Fructose 6-phosphate + Orthophosphate (R00762, EC 3.1.3.11). Catalysed by fructose-1,6-bisphosphatase II: glpX (YPD8_0085); fructose-1,6-bisphosphatase I: fbp (YPD8_3093).
7. D-Fructose 6-phosphate + D-Glyceraldehyde 3-phosphate <=> D-Erythrose 4-phosphate + D-Xylulose 5-phosphate. Reaction R01067 (tktA, YPD8_2900, YPD8_2901), as in step 1 of reaction sequence 4.
8. D-Erythrose 4-phosphate + Glycerone phosphate => Sedoheptulose 1,7-bisphosphate. Sedoheptulose 1,7-bisphosphate <=> Glycerone phosphate + D-Erythrose 4-phosphate (R01829, EC 4.1.2.13). Catalysed by fructose-bisphosphate aldolase, class II: fbaA, YPD8_3485.
9. From the product of step 7: D-Erythrose 4-phosphate + D-Fructose 6-phosphate <=> Sedoheptulose 7-phosphate + D-Glyceraldehyde 3-phosphate. Reaction R08575 (talB), as in step 2 of reaction sequence 4.
10. From the product of step 8: Sedoheptulose 1,7-bisphosphate => Sedoheptulose 7-phosphate. Reaction R01845. No gene is listed for this step.
11. Sedoheptulose 7-phosphate + D-Glyceraldehyde 3-phosphate <=> D-Ribose 5-phosphate + D-Xylulose 5-phosphate. Reaction R01641 (tktA, YPD8_2900, YPD8_2901), as in step 3 of reaction sequence 4.
12. D-Ribose 5-phosphate <=> D-Ribulose 5-phosphate. Reaction R01056 (rpiA, rpiB), as in step 5 of reaction sequence 4.
13. From the product of step 11: D-Xylulose 5-phosphate <=> D-Ribulose 5-phosphate. Reaction R01529 (rpe), as in step 4 of reaction sequence 4.
14. D-Ribulose 5-phosphate => D-Ribulose 1,5-bisphosphate. Reaction R01523. No gene is listed for this step.

Reaction sequence 13 (genes listed for only part of it):
1. alpha-D-Glucose => alpha-D-Glucose 6-phosphate. ATP + alpha-D-Glucose <=> ADP + alpha-D-Glucose 6-phosphate (R01786, EC 2.7.1.2). Catalysed by glucokinase: glk (YPD8_2603).
2. alpha-D-Glucose 6-phosphate <=> D-Fructose 6-phosphate. Reaction R13199. No gene is listed for this step.
3. D-Fructose 6-phosphate => D-Fructose 1,6-bisphosphate. ATP + D-Fructose 6-phosphate <=> ADP + D-Fructose 1,6-bisphosphate (R00756, EC 2.7.1.11). Catalysed by 6-phosphofructokinase 1: pfkA (YPD8_0074).
4. D-Fructose 1,6-bisphosphate <=> Glycerone phosphate + D-Glyceraldehyde 3-phosphate. Reaction R01068 (fbaA, YPD8_3485), as in step 5 of reaction sequence 12.
5. Glycerone phosphate <=> D-Glyceraldehyde 3-phosphate. Reaction R01015 (tpiA), as in step 1 of reaction sequence 2.
6. D-Glyceraldehyde 3-phosphate <=> 3-Phospho-D-glyceroyl phosphate. Reaction R01061 (YPD8_1652), as in step 2 of reaction sequence 2.
7. 3-Phospho-D-glyceroyl phosphate <=> 3-Phospho-D-glycerate. Reaction R01512 (pgk), as in step 3 of reaction sequence 2.
8. 3-Phospho-D-glycerate <=> 2-Phospho-D-glycerate. Reaction R01518 (gpmA, YPD8_0062, gpmB), as in step 4 of reaction sequence 2.
9. 2-Phospho-D-glycerate <=> Phosphoenolpyruvate. Reaction R00658 (eno), as in step 5 of reaction sequence 2.
10. Phosphoenolpyruvate => Pyruvate. Reaction R00200 (pykF, pykA), as in step 6 of reaction sequence 2.

Reaction sequence 14 (genes listed for only part of it):
1. Acetyl-CoA <=> Pyruvate. Reaction R01196 (nifJ), as in the alternative to steps 1-3 of reaction sequence 9. Alternatively: Reaction R10866 (nifJ), as in the alternative to steps 1-3 of reaction sequence 9.
2. Pyruvate => Phosphoenolpyruvate. ATP + Pyruvate + H2O <=> AMP + Phosphoenolpyruvate + Orthophosphate (R00199, EC 2.7.9.2). Catalysed by pyruvate, water dikinase: ppsA (YPD8_1502).
3. Phosphoenolpyruvate => Oxaloacetate. Orthophosphate + Oxaloacetate <=> H2O + Phosphoenolpyruvate + CO2 (R00345, EC 4.1.1.31). Catalysed by phosphoenolpyruvate carboxylase: YPD8_3463.
4. Oxaloacetate <=> (S)-Malate. Reaction R00342 (mdh), as in step 10 of reaction sequence 1.
5. (S)-Malate <=> Fumarate. Reaction R01082 (fumA, YPD8_1382), as in step 9 of reaction sequence 1.
6. Fumarate <=> Succinate. Reaction R02164 (YPD8_1164, sdhB, sdhD, frdA, frdB, frdC, frdD), as in step 8 of reaction sequence 1.
7. Succinate <=> Succinyl-CoA. Reaction R00405 (sucD, sucC), as in step 7 of reaction sequence 1.
8. Succinyl-CoA <=> 2-Oxoglutarate. Reaction R01197. No gene is listed for this step.
9. 2-Oxoglutarate <=> Isocitrate. Reaction R00267 (YPD8_2089), as in step 3 of reaction sequence 1.
10. Isocitrate => cis-Aconitate. Reaction R01900 (YPD8_1341, acnB, acnA), as in step 2 of reaction sequence 1.
11. cis-Aconitate => Citrate. Reaction R01325 (YPD8_1341, acnB, acnA), as in step 2 of reaction sequence 1.
12. Citrate => (3S)-Citryl-CoA. Reaction R01322. No gene is listed for this step.
13. (3S)-Citryl-CoA => Oxaloacetate + Acetyl-CoA. Reaction R00354. No gene is listed for this step.

Further reactions:
- Acetyl-CoA => Malonyl-CoA. ATP + Acetyl-CoA + HCO3- <=> ADP + Orthophosphate + Malonyl-CoA (R00742, EC 6.4.1.2). Catalysed by acetyl-CoA carboxylase, biotin carboxylase subunit: accC (YPD8_3195); acetyl-CoA carboxylase carboxyl transferase subunit alpha: accA (YPD8_1227); acetyl-CoA carboxylase carboxyl transferase subunit beta: YPD8_2517; acetyl-CoA carboxylase biotin carboxyl carrier protein: accB (YPD8_3194).
- 3-Hydroxypropionyl-CoA => Propenoyl-CoA. 3-Hydroxypropionyl-CoA <=> Propenoyl-CoA + H2O (R03045, EC 4.2.1.17). Catalysed by 3-hydroxyacyl-CoA dehydrogenase / enoyl-CoA hydratase / 3-hydroxybutyryl-CoA epimerase: faoA (YPD8_2537); 3-hydroxyacyl-CoA dehydrogenase / enoyl-CoA hydratase / 3-hydroxybutyryl-CoA epimerase / enoyl-CoA isomerase: fadB (YPD8_3316).
- Crotonoyl-CoA <=> (S)-3-Hydroxybutanoyl-CoA. (S)-3-Hydroxybutanoyl-CoA <=> Crotonoyl-CoA + H2O (R03026, EC 4.2.1.17). Catalysed by 3-hydroxyacyl-CoA dehydrogenase / enoyl-CoA hydratase / 3-hydroxybutyryl-CoA epimerase: faoA; 3-hydroxyacyl-CoA dehydrogenase / enoyl-CoA hydratase / 3-hydroxybutyryl-CoA epimerase / enoyl-CoA isomerase: fadB.
- (S)-3-Hydroxybutanoyl-CoA <=> Acetoacetyl-CoA. (S)-3-Hydroxybutanoyl-CoA + NAD+ <=> Acetoacetyl-CoA + NADH + H+ (R01975, EC 1.1.1.35). Catalysed by 3-hydroxyacyl-CoA dehydrogenase / enoyl-CoA hydratase / 3-hydroxybutyryl-CoA epimerase: faoA; 3-hydroxyacyl-CoA dehydrogenase / enoyl-CoA hydratase / 3-hydroxybutyryl-CoA epimerase / enoyl-CoA isomerase: fadB.
- Hydrogen peroxide => Oxygen. 2 Hydrogen peroxide <=> Oxygen + 2 H2O (R00009, EC 1.11.1.6). Catalysed by catalase: YPD8_1074.
- Glycine => L-Serine. 5,10-Methylenetetrahydrofolate + Glycine + H2O <=> Tetrahydrofolate + L-Serine (R00945, EC 2.1.2.1). Catalysed by glycine hydroxymethyltransferase: glyA (YPD8_2404).
- (S)-Malate <=> Pyruvate. (S)-Malate + NAD+ <=> Pyruvate + CO2 + NADH + H+ (R00214, EC 1.1.1.38). Catalysed by malate dehydrogenase (oxaloacetate-decarboxylating): sfcA (YPD8_1604).
- Acetate => Acetyl-CoA. ATP + Acetate + CoA <=> AMP + Diphosphate + Acetyl-CoA (R00235, EC 6.2.1.1). Catalysed by acetyl-CoA synthetase: acs (YPD8_0225).
- CO2 => Formate. CO2 + Hydrogen <=> Formate (R12754, EC 1.17.98.5). Catalysed by formate dehydrogenase (hydrogenase) / hydrogen-dependent carbon dioxide reductase: fdhF (YPD8_0300).
- 10-Formyltetrahydrofolate => 5,10-Methenyltetrahydrofolate. 5,10-Methenyltetrahydrofolate + H2O <=> 10-Formyltetrahydrofolate + H+ (R01655, EC 3.5.4.9). Catalysed by methylenetetrahydrofolate dehydrogenase (NADP+) / methenyltetrahydrofolate cyclohydrolase: folD (YPD8_2475).
- 5,10-Methenyltetrahydrofolate => 5,10-Methylenetetrahydrofolate. 5,10-Methylenetetrahydrofolate + NADP+ <=> 5,10-Methenyltetrahydrofolate + NADPH (R01220, EC 1.5.1.5). Catalysed by methylenetetrahydrofolate dehydrogenase (NADP+) / methenyltetrahydrofolate cyclohydrolase: folD.
- 5,10-Methylenetetrahydrofolate => 5-Methyltetrahydrofolate. 5-Methyltetrahydrofolate + NAD+ <=> 5,10-Methylenetetrahydrofolate + NADH + H+ (R07168, EC 1.5.1.54). Catalysed by methylenetetrahydrofolate reductase (NADH): metF (YPD8_0103), YPD8_0255.
- 3-Oxopropanoate => Acetyl-CoA. 3-Oxopropanoate + CoA + NAD+ <=> Acetyl-CoA + CO2 + NADH + H+ (R00705, EC 1.2.1.18, 1.2.1.27). Catalysed by malonate-semialdehyde dehydrogenase (acetylating) / methylmalonate-semialdehyde dehydrogenase: YPD8_2253.
- 3-Oxopropanoate => Acetyl-CoA. 3-Oxopropanoate + CoA + NADP+ <=> Acetyl-CoA + CO2 + NADPH + H+ (R00706, EC 1.2.1.18). Catalysed by malonate-semialdehyde dehydrogenase (acetylating) / methylmalonate-semialdehyde dehydrogenase: YPD8_2253.
- 2-Dehydro-3-deoxy-D-gluconate => 2-Dehydro-3-deoxy-6-phospho-D-gluconate. ATP + 2-Dehydro-3-deoxy-D-gluconate <=> ADP + 2-Dehydro-3-deoxy-6-phospho-D-gluconate (R01541, EC 2.7.1.45). Catalysed by 2-dehydro-3-deoxygluconokinase: kdgK (YPD8_3516).
- Oxaloacetate => Phosphoenolpyruvate. ATP + Oxaloacetate <=> ADP + Phosphoenolpyruvate + CO2 (R00341, EC 4.1.1.49). Catalysed by phosphoenolpyruvate carboxykinase (ATP): pckA (YPD8_0125).
- (S)-Malate <=> Pyruvate + CO2. (S)-Malate + NADP+ <=> Pyruvate + CO2 + NADPH + H+ (R00216, EC 1.1.1.40). Catalysed by malate dehydrogenase (oxaloacetate-decarboxylating)(NADP+): YPD8_2653.
- D-Ribose 5-phosphate <=> 5-Phospho-alpha-D-ribose 1-diphosphate. ATP + D-Ribose 5-phosphate <=> AMP + 5-Phospho-alpha-D-ribose 1-diphosphate (R01049, EC 2.7.6.1). Catalysed by ribose-phosphate pyrophosphokinase: prsA (YPD8_1772).
- (Z)-But-2-ene-1,2,3-tricarboxylate <=> (2S,3R)-3-Hydroxybutane-1,2,3-tricarboxylate. (2S,3R)-3-Hydroxybutane-1,2,3-tricarboxylate <=> (Z)-But-2-ene-1,2,3-tricarboxylate + H2O (R04425, EC 4.2.1.99). Catalysed by aconitate hydratase 2 / 2-methylisocitrate dehydratase: acnB; aconitate hydratase A / 2-methylisocitrate dehydratase: YPD8_1341, acnA.
- Crotonoyl-CoA => Butanoyl-CoA. Butanoyl-CoA + NAD+ <=> Crotonoyl-CoA + NADH + H+ (R01171, EC 1.3.1.44). Catalysed by enoyl-[acyl-carrier protein] reductase / trans-2-enoyl-CoA reductase (NAD+): YPD8_3618.
- 2-Oxoglutarate => Succinyl-CoA. 2-Oxoglutarate + CoA + NAD+ <=> Succinyl-CoA + CO2 + NADH + H+ (R08549, EC 1.2.1.105). Catalysed by 2-oxoglutarate dehydrogenase E1 component: sucA; dihydrolipoyl dehydrogenase: YPD8_3001, YPD8_3453; 2-oxoglutarate dehydrogenase E2 component (dihydrolipoamide succinyltransferase): sucB.
- L-Serine => Ammonia + Pyruvate. L-Serine <=> Pyruvate + Ammonia (R00220, EC 4.3.1.17, 4.3.1.19). Catalysed by L-serine dehydratase: YPD8_1985; threonine dehydratase: ilvA (YPD8_3434), YPD8_3607.
- Formate => CO2. Formate + NAD+ <=> H+ + CO2 + NADH (R00519, EC 1.17.1.9). Catalysed by formate dehydrogenase major subunit: YPD8_3578, YPD8_3579; formate dehydrogenase iron-sulfur subunit: fdoH (YPD8_3577); formate dehydrogenase subunit gamma: fdoI (YPD8_3576).
- D-Gluconic acid => 6-Phospho-D-gluconate. ATP + D-Gluconic acid <=> ADP + 6-Phospho-D-gluconate (R01737, EC 2.7.1.12). Catalysed by gluconokinase: idnK (YPD8_2166), YPD8_3479.
- Formaldehyde => Formate. S-Formylglutathione + H2O <=> Formate + Glutathione (R00527, EC 3.1.2.12). Catalysed by S-formylglutathione hydrolase: YPD8_1614.
- Formaldehyde => Formate. S-(Hydroxymethyl)glutathione + NAD+ <=> S-Formylglutathione + NADH + H+ (R06983, EC 1.1.1.284). Catalysed by S-(hydroxymethyl)glutathione dehydrogenase / alcohol dehydrogenase: adhC (YPD8_1613).
- Formaldehyde => 5,10-Methylenetetrahydromethanopterin. 5,6,7,8-Tetrahydromethanopterin + Formaldehyde <=> 5,10-Methylenetetrahydromethanopterin + H2O (R08058, EC 4.2.1.147). Catalysed by 5,6,7,8-tetrahydromethanopterin hydro-lyase: YPD8_2236.

Name of this pathway: Carbon metabolism - Yersinia pestis D182038
KEGG pathway ypx01200
Class: Pathway map

Carbon metabolism is the most basic aspect of life. This map presents an overall view of central carbon metabolism, where the number of carbons is shown for each compound denoted by a circle, excluding a cofactor (CoA, CoM, THF, or THMPT) that is replaced by an asterisk. The map contains carbon utilization pathways of glycolysis (map00010), pentose phosphate pathway (map00030), and citrate cycle (map00020), and six known carbon fixation pathways (map00710 and map00720) as well as some pathways of methane metabolism (map00680). The six carbon fixation pathways are: (1) reductive pentose phosphate cycle (Calvin cycle) in plants and cyanobacteria that perform oxygenic photosynthesis, (2) reductive citrate cycle in photosynthetic green sulfur bacteria and some chemolithoautotrophs, (3) 3-hydroxypropionate bi-cycle in photosynthetic green nonsulfur bacteria, two variants of 4-hydroxybutyrate pathways in Crenarchaeota called (4) hydroxypropionate-hydroxybutyrate cycle and (5) dicarboxylate-hydroxybutyrate cycle, and (6) reductive acetyl-CoA pathway in methanogenic bacteria.

Modules complete in this genome:
- Serine biosynthesis, glycerate-3P => serine (M00020)
- Cysteine biosynthesis, serine => cysteine (M00021)
- Citrate cycle, first carbon oxidation, oxaloacetate => 2-oxoglutarate (M00010)
- Citrate cycle, second carbon oxidation, 2-oxoglutarate => oxaloacetate (M00011)
- Glyoxylate cycle (M00012)
- Glycolysis, core module involving three-carbon compounds (M00002)
- PRPP biosynthesis, ribose-5P => PRPP (M00005)
- Pentose phosphate pathway, oxidative phase, glucose-6P => ribulose-5P (M00006)
- Pentose phosphate pathway, non-oxidative phase, fructose-6P => ribose-5P (M00007)
- Entner-Doudoroff pathway, glucose-6P => glyceraldehyde-3P + pyruvate (M00008)
- Citrate cycle (TCA cycle, Krebs cycle) (M00009)
- Glycine cleavage system (M00621)
- Phosphate acetyltransferase-acetate kinase pathway, acetyl-CoA => acetate (M00579)
- CAM (Crassulacean acid metabolism), dark (M00168)
- Pyruvate oxidation, pyruvate => acetyl-CoA (M00307)
